One subsystem of Core_model_1_0_0_alpha (Toepfer-Lab/C3-C4_spectrum), a genome-scale metabolic model of an organism or community that the file does not name: 5 reactions.

1. FERREDOXIN--NITRITE-REDUCTASE-RXN:Ferredoxin--nitrite reductase, EC 1.7.7.1
   6 Reduced_ferredoxins + 8 H+ + Nitrite → NH3 + 2 H2O + 6 Oxidized_ferredoxins  (plastid)

2. GLUTAMINESYN-RXN:Glutamate--ammonia ligase, EC 6.3.1.2
   ATP + NH3 + L-Glutamate → L-Glutamine + H+ + Pi + ADP  (cytoplasm)

3. GLUTAMINESYN-RXN:Glutamate--ammonia ligase, EC 6.3.1.2
   L-Glutamate + ATP + NH3 → Pi + H+ + L-Glutamine + ADP  (mitochondrion)

4. GLUTAMINESYN-RXN:Glutamate--ammonia ligase, EC 6.3.1.2
   NH3 + ATP + L-Glutamate → ADP + H+ + Pi + L-Glutamine  (plastid)

5. NITRATE-REDUCTASE-NADH-RXN:NIL, EC 1.7.1.1
   H+ + NADH + Nitrate → H2O + NAD + Nitrite  (cytoplasm)

Subsystem: nitrate reduction II (assimilatory)